Pathway: Metabolic pathways - Bradyrhizobium amphicarpaeae (part 7 of 10)
KEGG pathway brq01100
Organism: Bradyrhizobium amphicarpaeae (Prokaryotes > Bacteria > Alphaproteobacteria > Bradyrhizobium)
The steps and any description are KEGG's general ones. This genome's genes are matched to them by orthology.

Further reactions:
* Prephenate <=> Phenylpyruvate. Prephenate <=> Phenylpyruvate + H2O + CO2 (R01373, EC 4.2.1.51, 4.2.1.91). Catalysed by cyclohexadienyl dehydratase: CIT40_15565; prephenate dehydratase: CIT40_27990.
* Phenylpyruvate <=> L-Phenylalanine. L-Phenylalanine + 2-Oxoglutarate <=> Phenylpyruvate + L-Glutamate (R00694, EC 2.6.1.1, 2.6.1.9). Catalysed by aspartate aminotransferase: CIT40_04415; histidinol-phosphate aminotransferase: hisC.
* Prephenate <=> 3-(4-Hydroxyphenyl)pyruvate. Prephenate + NAD+ <=> 3-(4-Hydroxyphenyl)pyruvate + CO2 + NADH + H+ (R01728, EC 1.3.1.12). Catalysed by cyclohexadieny/prephenate dehydrogenase: CIT40_02825.
* L-Arogenate <=> L-Tyrosine. L-Arogenate + NAD+ <=> L-Tyrosine + CO2 + NADH + H+ (R00732, EC 1.3.1.43). Catalysed by cyclohexadieny/prephenate dehydrogenase: CIT40_02825.
* L-Arogenate <=> L-Phenylalanine. L-Arogenate <=> L-Phenylalanine + H2O + CO2 (R00691, EC 4.2.1.51, 4.2.1.91). Catalysed by cyclohexadienyl dehydratase: CIT40_15565; prephenate dehydratase: CIT40_27990.
* UDP-glucuronate <=> UDP-D-xylose. UDP-glucuronate <=> UDP-D-xylose + CO2 (R01384, EC 4.1.1.35). Catalysed by UDP-glucuronate decarboxylase: CIT40_22015.
* N,N'-Diacetyllegionaminate <=> CMP-N,N'-diacetyllegionaminate. CTP + N,N'-Diacetyllegionaminate <=> CMP-N,N'-diacetyllegionaminate + Diphosphate (R10182, EC 2.7.7.82). Catalysed by CMP-N,N'-diacetyllegionaminic acid synthase: CIT40_21930.
* Methanol <=> Formaldehyde. Methanol + 2 Ferricytochrome cL <=> Formaldehyde + 2 Ferrocytochrome cL + 2 H+ (R01146, EC 1.1.2.10). Catalysed by lanthanide-dependent methanol dehydrogenase: xoxF5 (CIT40_23240).
* GDP-4-dehydro-6-deoxy-D-mannose <=> GDP-L-fucose. GDP-L-fucose + NADP+ <=> GDP-4-dehydro-6-deoxy-D-mannose + NADPH + H+ (R05692, EC 1.1.1.271). Catalysed by GDP-L-fucose synthase: CIT40_06220.
* Hexadecanoic acid <=> Palmitoyl-CoA. ATP + Hexadecanoic acid + CoA <=> AMP + Palmitoyl-CoA + Diphosphate (R01280, EC 6.2.1.3). Catalysed by long-chain-fatty-acid---CoA ligase: CIT40_09240, CIT40_21780, pimA (CIT40_28060), CIT40_28580, CIT40_28735, CIT40_28875, CIT40_30490.
* Ubiquinone + NADH + H+ => Ubiquinol + NAD+. Ubiquinone + NADH + H+ + 4 H+ <=> Ubiquinol + NAD+ + 4 H+ (R11945, EC 7.1.1.2). Catalysed by NADH-quinone oxidoreductase subunit A: CIT40_16990; NADH-quinone oxidoreductase subunit B: CIT40_16985; NADH-quinone oxidoreductase subunit C: CIT40_16980; NADH-quinone oxidoreductase subunit D: CIT40_16975; NADH-quinone oxidoreductase subunit E: nuoE (CIT40_16965); NADH-quinone oxidoreductase subunit F: nuoF (CIT40_16955); NADH-quinone oxidoreductase subunit G: nuoG (CIT40_16950); NADH-quinone oxidoreductase subunit H: nuoH (CIT40_16945); NADH-quinone oxidoreductase subunit I: nuoI (CIT40_16940); NADH-quinone oxidoreductase subunit J: CIT40_16935; NADH-quinone oxidoreductase subunit K: nuoK (CIT40_16930); NADH-quinone oxidoreductase subunit L: nuoL (CIT40_16925); NADH-quinone oxidoreductase subunit M: CIT40_16920; NADH-quinone oxidoreductase subunit N: nuoN (CIT40_16915).
* D-Ribose 5-phosphate <=> 5-Phospho-alpha-D-ribose 1-diphosphate. ATP + D-Ribose 5-phosphate <=> AMP + 5-Phospho-alpha-D-ribose 1-diphosphate (R01049, EC 2.7.6.1). Catalysed by ribose-phosphate pyrophosphokinase: CIT40_04225, CIT40_10115.
* Thiosulfate <=> Sulfate. Thiosulfate + 5 H2O + 8 Ferricytochrome c <=> 2 Sulfate + 8 Ferrocytochrome c + 10 H+ (R10151). Catalysed by L-cysteine S-thiosulfotransferase: soxA (CIT40_08120), soxA (CIT40_11175), soxA (CIT40_30405); L-cysteine S-thiosulfotransferase: soxX (CIT40_08135), soxX (CIT40_11160), soxX (CIT40_30390); S-sulfosulfanyl-L-cysteine sulfohydrolase: soxB (CIT40_11180), soxB (CIT40_30415); sulfane dehydrogenase subunit SoxC: soxC (CIT40_11185), soxC (CIT40_24485); sulfur-oxidizing protein SoxY: CIT40_08130, soxY (CIT40_11165), CIT40_23160, soxY (CIT40_30395); sulfur-oxidizing protein SoxZ: soxZ (CIT40_08125), soxZ (CIT40_11170), soxZ (CIT40_30400); S-disulfanyl-L-cysteine oxidoreductase SoxD: CIT40_11190, CIT40_24480.
* Hydrogen sulfide <=> Sulfur. Hydrogen sulfide + 2 Ferricytochrome c <=> Sulfur + 2 Ferrocytochrome c + 2 H+ (R09499, EC 1.8.2.3). Catalysed by sulfide dehydrogenase [flavocytochrome c] flavoprotein chain: CIT40_08140.
* 2-Oxoadipate <=> Glutaryl-CoA. 2-Oxoadipate + CoA + NAD+ <=> Glutaryl-CoA + CO2 + NADH + H+ (R01933, EC 1.2.1.-). Catalysed by dihydrolipoyl dehydrogenase: lpdA; 2-oxoglutarate dehydrogenase E2 component (dihydrolipoamide succinyltransferase): odhB.
* 3-Dehydroshikimate <=> 3,4-Dihydroxybenzoate. 3-Dehydroshikimate <=> 3,4-Dihydroxybenzoate + H2O (R01627, EC 4.2.1.118). Catalysed by 3-dehydroshikimate dehydratase: CIT40_30180.
* 6-Deoxy-6-sulfo-D-fructose <=> 6-Deoxy-6-sulfo-D-fructose 1-phosphate. ATP + 6-Deoxy-6-sulfo-D-fructose <=> ADP + 6-Deoxy-6-sulfo-D-fructose 1-phosphate (R10970, EC 2.7.1.184). Catalysed by sulfofructose kinase: CIT40_11250, CIT40_29590.
* Malonyl-[acyl-carrier protein] + Hexadecanoyl-[acp] <=> 3-Oxostearoyl-[acp]. Hexadecanoyl-[acp] + Malonyl-[acyl-carrier protein] <=> 3-Oxostearoyl-[acp] + Acyl-carrier protein + CO2 (R07762, EC 2.3.1.179, 2.3.1.41). Catalysed by 3-oxoacyl-[acyl-carrier-protein] synthase I: fabB; 3-oxoacyl-[acyl-carrier-protein] synthase II: fabF, CIT40_11840, CIT40_11845.
* 3-Oxostearoyl-[acp] <=> (3R)-3-Hydroxyoctadecanoyl-[acyl-carrier protein]. 3-Oxostearoyl-[acp] + NADPH + H+ <=> (3R)-3-Hydroxyoctadecanoyl-[acyl-carrier protein] + NADP+ (R07763, EC 1.1.1.100). Catalysed by 3-oxoacyl-[acyl-carrier protein] reductase: CIT40_01770, CIT40_03070, CIT40_08220, fabG, CIT40_13800, CIT40_21850, CIT40_23705, CIT40_27615, CIT40_27620, CIT40_28370, CIT40_29125.
* (3R)-3-Hydroxyoctadecanoyl-[acyl-carrier protein] <=> (2E)-Octadecenoyl-[acp]. (3R)-3-Hydroxyoctadecanoyl-[acyl-carrier protein] <=> (2E)-Octadecenoyl-[acp] + H2O (R07764, EC 2.3.1.-, 4.2.1.-). Catalysed by 3-hydroxyacyl-[acyl-carrier-protein] dehydratase: CIT40_11850, fabZ.
* (2E)-Octadecenoyl-[acp] <=> Octadecanoyl-[acyl-carrier protein]. (2E)-Octadecenoyl-[acp] + NADH + H+ <=> Octadecanoyl-[acyl-carrier protein] + NAD+ (R07765, EC 1.3.1.9). Catalysed by enoyl-[acyl-carrier protein] reductase I: fabI.
* Retinol <=> Retinal. Retinol + NAD+ <=> Retinal + NADH + H+ (R02124, EC 1.1.1.1). Catalysed by S-(hydroxymethyl)glutathione dehydrogenase / alcohol dehydrogenase: CIT40_23250, CIT40_28425, CIT40_29380; alcohol dehydrogenase, propanol-preferring: CIT40_08425, CIT40_13230, adhP (CIT40_20290), CIT40_22325.
* CoA <=> Acyl-carrier protein. CoA + Apo-[acyl-carrier protein] <=> Adenosine 3',5'-bisphosphate + Acyl-carrier protein (R01625, EC 2.7.8.7, 2.7.8.-). Catalysed by holo-[acyl-carrier protein] synthase: acpS (CIT40_17610); 4'-phosphopantetheinyl transferase: CIT40_05515.
* Pantetheine 4'-phosphate <=> Dephospho-CoA. Dephospho-CoA + H2O <=> Pantetheine 4'-phosphate + AMP (R03036, EC 3.6.1.9). Catalysed by nucleoside triphosphate diphosphatase: mazG (CIT40_15140).
* Acetyl-CoA <=> Malonyl-CoA. Malonyl-CoA <=> Acetyl-CoA + CO2 (R00233, EC 4.1.1.9). Catalysed by malonyl-CoA decarboxylase: CIT40_25485.
* Acetoacetyl-CoA <=> Acetoacetate. Succinyl-CoA + Acetoacetate <=> Succinate + Acetoacetyl-CoA (R00410, EC 2.8.3.5). Catalysed by 3-oxoacid CoA-transferase subunit A: CIT40_26745; 3-oxoacid CoA-transferase subunit B: CIT40_26740.
* Acetoacetyl-CoA <=> Acetoacetate. ATP + Acetoacetate + CoA <=> AMP + Diphosphate + Acetoacetyl-CoA (R01357, EC 6.2.1.16). Catalysed by acetoacetyl-CoA synthetase: CIT40_15900.
* Acetoacetyl-CoA <=> (S)-3-Hydroxybutanoyl-CoA. (S)-3-Hydroxybutanoyl-CoA + NADP+ <=> Acetoacetyl-CoA + NADPH + H+ (R01976, EC 1.1.1.157). Catalysed by 3-hydroxybutyryl-CoA dehydrogenase: CIT40_02735, CIT40_22415, CIT40_23290.
* (S)-3-Hydroxybutanoyl-CoA <=> (R)-3-Hydroxybutanoyl-CoA (R03276, EC 5.1.2.3). Catalysed by 3-hydroxyacyl-CoA dehydrogenase / enoyl-CoA hydratase / 3-hydroxybutyryl-CoA epimerase: CIT40_02195, CIT40_06620.
* (R)-3-Hydroxybutanoyl-CoA <=> Poly-beta-hydroxybutyrate. n (R)-3-Hydroxybutanoyl-CoA <=> Poly-beta-hydroxybutyrate + n CoA (R04254, EC 2.3.1.304). Catalysed by poly[(R)-3-hydroxyalkanoate] polymerase subunit PhaC: CIT40_08905, phaC (CIT40_14355), CIT40_22340.
* Poly-beta-hydroxybutyrate <=> (R)-3-((R)-3-Hydroxybutanoyloxy)butanoate. Poly-beta-hydroxybutyrate + H2O <=> Poly[(R)-3-hydroxybutanoate]x + (R)-3-((R)-3-Hydroxybutanoyloxy)butanoate (R05118, EC 3.1.1.75). Catalysed by poly(3-hydroxybutyrate) depolymerase: phaZ (CIT40_25375), phaZ (CIT40_30955).
* 3-Oxopropanoate <=> beta-Alanine. L-Alanine + 3-Oxopropanoate <=> Pyruvate + beta-Alanine (R00907, EC 2.6.1.18). Catalysed by beta-alanine--pyruvate transaminase: CIT40_05450.
* Methylmalonate <=> (R)-Methylmalonyl-CoA. Methylmalonate + CoA + ATP <=> (R)-Methylmalonyl-CoA + AMP + Diphosphate (R03383, EC 6.2.1.-). Catalysed by malonyl-CoA/methylmalonyl-CoA synthetase: CIT40_32910.
* Propanoyl-CoA <=> 2-Methylacetoacetyl-CoA. Propanoyl-CoA + Acetyl-CoA <=> CoA + 2-Methylacetoacetyl-CoA (R00927, EC 2.3.1.16). Catalysed by acetyl-CoA acyltransferase: CIT40_02960, CIT40_04505, CIT40_28055.
* 2-Chloro-3-oxoadipate <=> 2,5-Dichloro-4-oxohex-2-enedioate. 2,5-Dichloro-4-oxohex-2-enedioate + 2 NADH + 2 H+ <=> 2-Chloro-3-oxoadipate + Hydrochloric acid + 2 NAD+ (R06848, EC 1.3.1.32). Catalysed by maleylacetate reductase: CIT40_11015, CIT40_30485.
* 2,5-Dichloro-4-oxohex-2-enedioate <=> 2,5-Dichloro-carboxymethylenebut-2-en-4-olide. 2,5-Dichloro-carboxymethylenebut-2-en-4-olide + H2O <=> 2,5-Dichloro-4-oxohex-2-enedioate (R06835, EC 3.1.1.45). Catalysed by carboxymethylenebutenolidase: CIT40_25940.
* Fumarate <=> L-Aspartate. L-Aspartate <=> Fumarate + Ammonia (R00490, EC 4.3.1.1). Catalysed by aspartate ammonia-lyase: CIT40_28695.
* L-Glutamate <=> L-Glutamine. L-Glutamine + H2O <=> L-Glutamate + Ammonia (R00256, EC 3.5.1.2, 6.3.5.5). Catalysed by glutaminase: glsA (CIT40_12385), glsA (CIT40_16460); carbamoyl-phosphate synthase large subunit: carB; carbamoyl-phosphate synthase small subunit: carA; phosphoribosylformylglycinamidine synthase subunit PurQ / glutaminase: purQ.
* L-Glutamate <=> D-Glutamate (R00260, EC 5.1.1.3). Catalysed by glutamate racemase: murI (CIT40_20520).
* 2-Oxoglutarate <=> L-Glutamate. 2 L-Glutamate + NADP+ <=> L-Glutamine + 2-Oxoglutarate + NADPH + H+ (R00114, EC 1.4.1.13). Catalysed by glutamate synthase (NADPH) large chain: gltB; glutamate synthase (NADPH) small chain: CIT40_03255.
* L-Glutamate <=> (S)-1-Pyrroline-5-carboxylate. (S)-1-Pyrroline-5-carboxylate + NAD+ + 2 H2O <=> L-Glutamate + NADH + H+ (R00707, EC 1.2.1.88). Catalysed by RHH-type transcriptional regulator, proline utilization regulon repressor / proline dehydrogenase / delta 1-pyrroline-5-carboxylate dehydrogenase: putA.
* Glyoxylate <=> 2-Hydroxy-3-oxopropanoate. 2 Glyoxylate <=> 2-Hydroxy-3-oxopropanoate + CO2 (R00013, EC 4.1.1.47). Catalysed by tartronate-semialdehyde synthase: gcl (CIT40_10405).
* Glyoxylate <=> Glycolate. Glycolate + NADP+ <=> Glyoxylate + NADPH + H+ (R00465, EC 1.1.1.79). Catalysed by glyoxylate/hydroxypyruvate reductase: CIT40_25385, CIT40_27145.
* (4R)-4-Hydroxy-2-oxoglutarate <=> L-erythro-4-Hydroxyglutamate. L-erythro-4-Hydroxyglutamate + 2-Oxoglutarate <=> (4R)-4-Hydroxy-2-oxoglutarate + L-Glutamate (R05052, EC 2.6.1.1). Catalysed by aspartate aminotransferase: CIT40_04415.
* L-erythro-4-Hydroxyglutamate <=> L-1-Pyrroline-3-hydroxy-5-carboxylate. L-1-Pyrroline-3-hydroxy-5-carboxylate + NAD+ + 2 H2O <=> L-erythro-4-Hydroxyglutamate + NADH + H+ (R04444, EC 1.2.1.88). Catalysed by RHH-type transcriptional regulator, proline utilization regulon repressor / proline dehydrogenase / delta 1-pyrroline-5-carboxylate dehydrogenase: putA.
* L-erythro-4-Hydroxyglutamate <=> L-1-Pyrroline-3-hydroxy-5-carboxylate. L-1-Pyrroline-3-hydroxy-5-carboxylate + NADP+ + 2 H2O <=> L-erythro-4-Hydroxyglutamate + NADPH + H+ (R04445, EC 1.2.1.88). Catalysed by RHH-type transcriptional regulator, proline utilization regulon repressor / proline dehydrogenase / delta 1-pyrroline-5-carboxylate dehydrogenase: putA.
* L-erythro-4-Hydroxyglutamate <=> L-4-Hydroxyglutamate semialdehyde. L-erythro-4-Hydroxyglutamate + NADH + H+ <=> L-4-Hydroxyglutamate semialdehyde + NAD+ + H2O (R05051, EC 1.2.1.88). Catalysed by RHH-type transcriptional regulator, proline utilization regulon repressor / proline dehydrogenase / delta 1-pyrroline-5-carboxylate dehydrogenase: putA.
* (4R)-4-Hydroxy-2-oxoglutarate <=> L-erythro-4-Hydroxyglutamate. D-Aspartate + (4R)-4-Hydroxy-2-oxoglutarate <=> Oxaloacetate + L-erythro-4-Hydroxyglutamate (R05053, EC 2.6.1.21). Catalysed by D-alanine transaminase: CIT40_03495.
* Glyoxylate <=> Glycolate. Glycolate + Acceptor <=> Glyoxylate + Reduced acceptor (R00476, EC 1.1.99.14). Catalysed by glycolate dehydrogenase FAD-linked subunit: CIT40_03770; glycolate dehydrogenase FAD-binding subunit: CIT40_03775; glycolate dehydrogenase iron-sulfur subunit: glcF.
* L-Serine + Glyoxylate <=> Glycine + Hydroxypyruvate. L-Serine + Pyruvate <=> Hydroxypyruvate + L-Alanine (R00585, EC 2.6.1.51). Catalysed by alanine-glyoxylate transaminase / serine-glyoxylate transaminase / serine-pyruvate transaminase: CIT40_00485, CIT40_22195.
* Pyridoxine <=> Pyridoxine phosphate. ATP + Pyridoxine <=> ADP + Pyridoxine phosphate (R01909, EC 2.7.1.35). Catalysed by pyridoxine kinase: pdxY (CIT40_13870).
* Hydroxypyruvate <=> 2-Hydroxy-3-oxopropanoate (R01394, EC 5.3.1.22). Catalysed by hydroxypyruvate isomerase: hyi (CIT40_10410).
* Glycine <=> L-Threonine. L-Threonine <=> Glycine + Acetaldehyde (R00751, EC 4.1.2.48). Catalysed by threonine aldolase: CIT40_20545.
* alpha-Aminopropiononitrile <=> Alanine. alpha-Aminopropiononitrile + 2 H2O <=> Alanine + Ammonia (R03542, EC 3.5.5.1). Catalysed by nitrilase: CIT40_18025.
* gamma-Amino-gamma-cyanobutanoate <=> Glutamate. gamma-Amino-gamma-cyanobutanoate + 2 H2O <=> Glutamate + Ammonia (R01887, EC 3.5.5.1). Catalysed by nitrilase: CIT40_18025.
* L-Aspartate <=> D-Aspartate (R00491, EC 5.1.1.13). Catalysed by aspartate racemase: CIT40_25880.
* Oxaloacetate <=> Pyruvate. Oxaloacetate <=> Pyruvate + CO2 (R00217, EC 4.1.1.112). Catalysed by oxaloacetate decarboxylase: CIT40_18365.
* Acetate <=> Acetyl adenylate. ATP + Acetate <=> Diphosphate + Acetyl adenylate (R00316, EC 6.2.1.1). Catalysed by acetyl-CoA synthetase: CIT40_04665, CIT40_12475, acs.
* Acetyl adenylate <=> Acetyl-CoA. Acetyl adenylate + CoA <=> AMP + Acetyl-CoA (R00236, EC 6.2.1.1). Catalysed by acetyl-CoA synthetase: CIT40_04665, CIT40_12475, acs.
* Acetaldehyde <=> Acetate. Acetaldehyde + NAD+ + H2O <=> Acetate + NADH + H+ (R00710, EC 1.2.1.3). Catalysed by aldehyde dehydrogenase (NAD+): CIT40_03445, CIT40_08595.
* Acetaldehyde <=> Acetate. Acetaldehyde + NADP+ + H2O <=> Acetate + NADPH + H+ (R00711, EC 1.2.1.-). Catalysed by aldehyde dehydrogenase: adh (CIT40_16405).
* Methylphosphonate <=> alpha-D-Ribose 1-methylphosphonate 5-triphosphate. ATP + Methylphosphonate <=> alpha-D-Ribose 1-methylphosphonate 5-triphosphate + Adenine (R10185, EC 2.7.8.37). Catalysed by alpha-D-ribose 1-methylphosphonate 5-triphosphate synthase subunit PhnL: phnL (CIT40_29145); alpha-D-ribose 1-methylphosphonate 5-triphosphate synthase subunit PhnI: CIT40_29160; alpha-D-ribose 1-methylphosphonate 5-triphosphate synthase subunit PhnH: phnH (CIT40_29165); alpha-D-ribose 1-methylphosphonate 5-triphosphate synthase subunit PhnG: phnG (CIT40_29170).
* alpha-D-Ribose 1-methylphosphonate 5-triphosphate <=> alpha-D-Ribose 1-methylphosphonate 5-phosphate. alpha-D-Ribose 1-methylphosphonate 5-triphosphate + H2O <=> alpha-D-Ribose 1-methylphosphonate 5-phosphate + Diphosphate (R10186, EC 3.6.1.63). Catalysed by alpha-D-ribose 1-methylphosphonate 5-triphosphate diphosphatase: CIT40_29140, CIT40_29205.
* alpha-D-Ribose 1-methylphosphonate 5-phosphate <=> alpha-D-Ribose 1,2-cyclic phosphate 5-phosphate. alpha-D-Ribose 1-methylphosphonate 5-phosphate + S-Adenosyl-L-methionine + Reduced acceptor <=> alpha-D-Ribose 1,2-cyclic phosphate 5-phosphate + Methane + L-Methionine + 5'-Deoxyadenosine + Acceptor (R10204, EC 4.7.1.1). Catalysed by alpha-D-ribose 1-methylphosphonate 5-phosphate C-P lyase: CIT40_29155.
* alpha-D-Ribose 1,2-cyclic phosphate 5-phosphate <=> D-Ribose 1,5-bisphosphate. alpha-D-Ribose 1,2-cyclic phosphate 5-phosphate + H2O <=> D-Ribose 1,5-bisphosphate (R10205, EC 3.1.4.55). Catalysed by phosphoribosyl 1,2-cyclic phosphate phosphodiesterase: CIT40_15305.
* D-Ribose 1,5-bisphosphate <=> 5-Phospho-alpha-D-ribose 1-diphosphate. D-Ribose 1,5-bisphosphate + ATP <=> 5-Phospho-alpha-D-ribose 1-diphosphate + ADP (R06836, EC 2.7.4.23). Catalysed by ribose 1,5-bisphosphokinase: phnN (CIT40_29135).
* Pyruvate <=> (R)-Lactate. (R)-Lactate + 2 Ferricytochrome c <=> Pyruvate + 2 Ferrocytochrome c + 2 H+ (R00197, EC 1.1.2.4). Catalysed by D-lactate dehydrogenase (cytochrome): CIT40_10995, CIT40_24615.
* Acetyl phosphate <=> Acetate. Acetyl phosphate + H2O <=> Acetate + Orthophosphate (R00317, EC 3.6.1.7). Catalysed by acylphosphatase: CIT40_18360.
* Pyruvate <=> L-Cysteine. L-Cysteine + H2O <=> Hydrogen sulfide + Pyruvate + Ammonia (R00782, EC 4.4.1.13, 4.4.1.28). Catalysed by cysteine-S-conjugate beta-lyase: metC; L-cysteine desulfidase: CIT40_01170.
* L-Cystine <=> Thiocysteine. L-Cystine + H2O <=> Pyruvate + Ammonia + Thiocysteine (R02408, EC 4.4.1.13). Catalysed by cysteine-S-conjugate beta-lyase: metC.
* L-Cysteate <=> 3-Sulfopyruvate. L-Cysteate + 2-Oxoglutarate <=> 3-Sulfopyruvate + L-Glutamate (R02433, EC 2.6.1.1). Catalysed by aspartate aminotransferase: CIT40_04415.
* Pyruvate <=> D-Alanine. D-Alanine + 2-Oxoglutarate <=> Pyruvate + D-Glutamate (R01148, EC 2.6.1.21). Catalysed by D-alanine transaminase: CIT40_03495.
* D-Alanine <=> D-Alanyl-D-alanine. ATP + 2 D-Alanine <=> ADP + Orthophosphate + D-Alanyl-D-alanine (R01150, EC 6.3.2.4). Catalysed by D-alanine-D-alanine ligase: CIT40_04215, CIT40_24835.
* Pyruvate <=> D-Alanine. D-Amino acid + Pyruvate <=> 2-Oxo acid + D-Alanine (R01344, EC 2.6.1.21). Catalysed by D-alanine transaminase: CIT40_03495.
* Pyruvate <=> Mercaptopyruvate. Mercaptopyruvate + Thioredoxin <=> Hydrogen sulfide + Pyruvate + Thioredoxin disulfide (R03105, EC 2.8.1.2). Catalysed by thiosulfate/3-mercaptopyruvate sulfurtransferase: CIT40_07285, CIT40_20670, sseA (CIT40_25315).
* Pyruvate <=> Acetate. Pyruvate + Ubiquinone + H2O <=> Acetate + Ubiquinol + CO2 (R03145, EC 1.2.5.1). Catalysed by pyruvate dehydrogenase (quinone): poxB (CIT40_04925), CIT40_07585.
* 3-Sulfinylpyruvate <=> 3-Sulfino-L-alanine. 3-Sulfino-L-alanine + 2-Oxoglutarate <=> 3-Sulfinylpyruvate + L-Glutamate (R02619, EC 2.6.1.1). Catalysed by aspartate aminotransferase: CIT40_04415.
* L-Cysteine + [Enzyme]-cysteine <=> [Enzyme]-S-sulfanylcysteine. [Enzyme]-cysteine + L-Cysteine <=> [Enzyme]-S-sulfanylcysteine + L-Alanine (R07460, EC 2.8.1.7). Catalysed by cysteine desulfurase: nifS (CIT40_00925), CIT40_14220.
* Mercaptopyruvate <=> L-Cysteine. L-Cysteine + 2-Oxoglutarate <=> Mercaptopyruvate + Glutamate (R00896, EC 2.6.1.1). Catalysed by aspartate aminotransferase: CIT40_04415.
* Phosphoenolpyruvate <=> Pyruvate. Nucleoside triphosphate + Pyruvate <=> NDP + Phosphoenolpyruvate (R02320, EC 2.7.1.40). Catalysed by pyruvate kinase: pyk.
* Oxaloacetate <=> L-Aspartate. L-Aspartate + H2O + Oxygen <=> Oxaloacetate + Ammonia + Hydrogen peroxide (R00357, EC 1.4.3.16). Catalysed by L-aspartate oxidase: CIT40_07200.
* Glyoxylate <=> Glycolate. Glycolate + NAD+ <=> Glyoxylate + NADH + H+ (R00717, EC 1.1.1.26). Catalysed by glyoxylate reductase: CIT40_31570.
* 2-Oxoglutarate <=> Succinyl-CoA. 2-Oxoglutarate + CoA + NAD+ <=> Succinyl-CoA + CO2 + NADH + H+ (R08549, EC 1.2.1.105). Catalysed by 2-oxoglutarate dehydrogenase E1 component: CIT40_00155; dihydrolipoyl dehydrogenase: lpdA; 2-oxoglutarate dehydrogenase E2 component (dihydrolipoamide succinyltransferase): odhB.
* D-Glutamate <=> D-Glutamine. D-Glutamine + H2O <=> D-Glutamate + Ammonia (R01579, EC 3.5.1.2). Catalysed by glutaminase: glsA; phosphoribosylformylglycinamidine synthase subunit PurQ / glutaminase: purQ.
* (3S)-Citramalyl-CoA <=> (S)-2-Methylmalate. Succinyl-CoA + (S)-2-Methylmalate <=> Succinate + (3S)-Citramalyl-CoA (R03154, EC 2.8.3.22). Catalysed by itaconate CoA-transferase: CIT40_04565, CIT40_05120.
* Succinate semialdehyde <=> 2,4-Dihydroxyhept-2-enedioate. Succinate semialdehyde + Pyruvate <=> 2,4-Dihydroxyhept-2-enedioate (R01647, EC 4.1.2.52). Catalysed by 4-hydroxy-2-oxoheptanedioate aldolase: CIT40_09340, CIT40_20525.
* 2-Hydroxy-6-oxoocta-2,4,7-trienoate <=> 3-Vinylcatechol. 3-Vinylcatechol + Oxygen <=> 2-Hydroxy-6-oxoocta-2,4,7-trienoate (R05404, EC 1.13.11.2). Catalysed by catechol 2,3-dioxygenase: CIT40_30360.
* 2-Methylpropanoyl-CoA <=> 2-Methylprop-2-enoyl-CoA. 2-Methylpropanoyl-CoA + Acceptor <=> 2-Methylprop-2-enoyl-CoA + Reduced acceptor (R02661, EC 1.3.8.7). Catalysed by acyl-CoA dehydrogenase: CIT40_01690, CIT40_01765, CIT40_04990, CIT40_05125, CIT40_09180, CIT40_09215, CIT40_09455, CIT40_12050, CIT40_19260, CIT40_25795, CIT40_30555, CIT40_30695.
* 2-Methylprop-2-enoyl-CoA <=> (S)-3-Hydroxyisobutyryl-CoA. 2-Methylprop-2-enoyl-CoA + H2O <=> (S)-3-Hydroxyisobutyryl-CoA (R04224, EC 4.2.1.17). Catalysed by enoyl-CoA hydratase: CIT40_09675; 3-hydroxyacyl-CoA dehydrogenase / enoyl-CoA hydratase / 3-hydroxybutyryl-CoA epimerase: CIT40_02195, CIT40_06620.
* (S)-3-Hydroxyisobutyrate <=> (S)-Methylmalonate semialdehyde. (S)-3-Hydroxyisobutyrate + NAD+ <=> (S)-Methylmalonate semialdehyde + NADH + H+ (R05066, EC 1.1.1.31). Catalysed by 3-hydroxyisobutyrate dehydrogenase: CIT40_05870, mmsB (CIT40_12470).
* (S)-Methylmalonate semialdehyde <=> Propanoyl-CoA. (S)-Methylmalonate semialdehyde + CoA + NAD+ <=> Propanoyl-CoA + CO2 + NADH + H+ (R00935, EC 1.2.1.27). Catalysed by malonate-semialdehyde dehydrogenase (acetylating) / methylmalonate-semialdehyde dehydrogenase: mmsA.
* (S)-Methylmalonate semialdehyde <=> Methylmalonate. (S)-Methylmalonate semialdehyde + NAD+ + H2O <=> Methylmalonate + NADH + H+ (R03869, EC 1.2.1.3). Catalysed by aldehyde dehydrogenase (NAD+): CIT40_03445, CIT40_08595.
* (S)-Methylmalonate semialdehyde <=> L-3-Aminoisobutanoate. L-Alanine + (S)-Methylmalonate semialdehyde <=> Pyruvate + L-3-Aminoisobutanoate (R04187, EC 2.6.1.18). Catalysed by beta-alanine--pyruvate transaminase: CIT40_05450.
* D-Phenylalanine <=> Phenylpyruvate. D-Phenylalanine + H2O + Quinone <=> Phenylpyruvate + Ammonia + Hydroquinone (R01374, EC 1.4.5.1). Catalysed by D-amino-acid dehydrogenase: CIT40_05455, CIT40_25870.
* Phenylpyruvate <=> 2-Hydroxyphenylacetate. Phenylpyruvate + Oxygen <=> 2-Hydroxyphenylacetate + CO2 (R01372, EC 1.13.11.27). Catalysed by 4-hydroxyphenylpyruvate dioxygenase: hppD.
* D-Phenylalanine <=> Phenylpyruvate. D-Phenylalanine + 2-Oxoglutarate <=> Phenylpyruvate + D-Glutamate (R01582, EC 2.6.1.21). Catalysed by D-alanine transaminase: CIT40_03495.
* 2-Phenylacetamide <=> Phenylacetic acid. 2-Phenylacetamide + H2O <=> Phenylacetic acid + Ammonia (R02540, EC 3.5.1.4). Catalysed by amidase: CIT40_01135, CIT40_01400, CIT40_04945, CIT40_09050, CIT40_11355, CIT40_12145, CIT40_25505, CIT40_28415, CIT40_30615.
* Benzene-1,2,4-triol <=> 2-Maleylacetate. Benzene-1,2,4-triol + Oxygen <=> 2-Maleylacetate (R03891, EC 1.13.11.37). Catalysed by hydroxyquinol 1,2-dioxygenase: CIT40_08495, CIT40_11000.
* Benzene-1,2,4-triol <=> 3-Hydroxy-cis,cis-muconate. Benzene-1,2,4-triol + Oxygen <=> 3-Hydroxy-cis,cis-muconate (R04061, EC 1.13.11.37). Catalysed by hydroxyquinol 1,2-dioxygenase: CIT40_08495, CIT40_11000.
* 2,5-Dihydroxybenzoate <=> Maleylpyruvate. 2,5-Dihydroxybenzoate + Oxygen <=> Maleylpyruvate (R02656, EC 1.13.11.4). Catalysed by gentisate 1,2-dioxygenase: gtdA (CIT40_01845).
* 3-Fumarylpyruvate <=> Fumarate + Pyruvate. 3-Fumarylpyruvate + H2O <=> Fumarate + Pyruvate (R01085, EC 3.7.1.20). Catalysed by fumarylpyruvate hydrolase: CIT40_21660, CIT40_25835.
* L-Phenylalanine <=> 2-Phenylacetamide. L-Phenylalanine + Oxygen <=> 2-Phenylacetamide + CO2 (R00698, EC 1.11.1.21). Catalysed by catalase-peroxidase: katG (CIT40_31525).
* L-Phenylalanine <=> Phenethylamine. L-Phenylalanine <=> Phenethylamine + CO2 (R00699, EC 4.1.1.28). Catalysed by aromatic-L-amino-acid/L-tryptophan decarboxylase: CIT40_21215.
* Mandelonitrile <=> Prunasin. Prunasin + H2O <=> Mandelonitrile + D-Glucose (R02558, EC 3.2.1.21). Catalysed by beta-glucosidase: CIT40_23075.
* Prunasin <=> Amygdalin. Prunasin + D-Glucose <=> Amygdalin + H2O (R02985, EC 3.2.1.21). Catalysed by beta-glucosidase: CIT40_23075.
* Quercetin <=> Isoquercitrin. Isoquercitrin + H2O <=> Quercetin + beta-D-Glucose (R13065, EC 3.2.1.21). Catalysed by beta-glucosidase: CIT40_23075.
* Ferulate <=> Feruloyl-CoA. Ferulate + CoA + ATP <=> Feruloyl-CoA + Products of ATP breakdown (R05744, EC 6.2.1.34). Catalysed by trans-feruloyl-CoA synthase: CIT40_02980, CIT40_28180, CIT40_30215, CIT40_30560.
* 4-Coumaryl alcohol <=> p-Hydroxyphenyl lignin (R04007, EC 1.11.1.21). Catalysed by catalase-peroxidase: katG.
* Coniferyl alcohol <=> Guaiacyl lignin (R02596, EC 1.11.1.21). Catalysed by catalase-peroxidase: katG.
* Sinapyl alcohol <=> Syringyl lignin (R03919, EC 1.11.1.21). Catalysed by catalase-peroxidase: katG.
* Itaconate <=> Itaconyl-CoA. ATP + Itaconate + CoA <=> ADP + Orthophosphate + Itaconyl-CoA (R02404, EC 6.2.1.5). Catalysed by succinyl-CoA synthetase alpha subunit: sucD; succinyl-CoA synthetase beta subunit: sucC.
* Itaconate <=> Itaconyl-CoA. Succinyl-CoA + Itaconate <=> Succinate + Itaconyl-CoA (R02407, EC 2.8.3.-). Catalysed by itaconate CoA-transferase: CIT40_04565, CIT40_05120.
* D-Ribulose 5-phosphate <=> D-Ribulose. ATP + D-Ribulose <=> ADP + D-Ribulose 5-phosphate (R01526, EC 2.7.1.47). Catalysed by D-ribulokinase: CIT40_10635.
* GTP <=> GMP. GTP + H2O <=> GMP + Diphosphate (R00426, EC 3.6.1.9). Catalysed by nucleoside triphosphate diphosphatase: mazG.
* GTP <=> Guanosine 3'-diphosphate 5'-triphosphate. ATP + GTP <=> AMP + Guanosine 3'-diphosphate 5'-triphosphate (R00429, EC 2.7.6.5). Catalysed by GTP diphosphokinase / guanosine-3',5'-bis(diphosphate) 3'-diphosphatase: CIT40_17620.
* Guanosine 3'-diphosphate 5'-triphosphate <=> Guanosine 3',5'-bis(diphosphate). Guanosine 3'-diphosphate 5'-triphosphate + H2O <=> Guanosine 3',5'-bis(diphosphate) + Orthophosphate (R03409, EC 3.6.1.11, 3.6.1.40). Catalysed by exopolyphosphatase / guanosine-5'-triphosphate,3'-diphosphate pyrophosphatase: CIT40_12520, ppx (CIT40_13310).
* Guanosine 3',5'-bis(diphosphate) <=> GDP. Guanosine 3',5'-bis(diphosphate) + H2O <=> GDP + Diphosphate (R00336, EC 3.1.7.2). Catalysed by GTP diphosphokinase / guanosine-3',5'-bis(diphosphate) 3'-diphosphatase: CIT40_17620.
* GDP <=> GTP. GTP + Pyruvate <=> GDP + Phosphoenolpyruvate (R00430, EC 2.7.1.40). Catalysed by pyruvate kinase: pyk.
* GTP <=> 3',5'-Cyclic GMP. GTP <=> 3',5'-Cyclic GMP + Diphosphate (R00434, EC 4.6.1.1). Catalysed by adenylate cyclase: CIT40_03355, CIT40_03645, CIT40_05070, CIT40_05655, CIT40_05665, CIT40_05945, CIT40_07760, CIT40_17520, CIT40_20250, CIT40_28555.
* Guanine <=> GMP. GMP + Diphosphate <=> Guanine + 5-Phospho-alpha-D-ribose 1-diphosphate (R01229, EC 2.4.2.22). Catalysed by xanthine phosphoribosyltransferase: gpt (CIT40_20070).
* Xanthine <=> Xanthosine 5'-phosphate. Xanthosine 5'-phosphate + Diphosphate <=> Xanthine + 5-Phospho-alpha-D-ribose 1-diphosphate (R02142, EC 2.4.2.22). Catalysed by xanthine phosphoribosyltransferase: gpt.
* Xanthosine 5'-phosphate <=> Xanthosine. Xanthosine 5'-phosphate + H2O <=> Xanthosine + Orthophosphate (R02719, EC 3.1.3.5). Catalysed by 5'-nucleotidase: CIT40_07845; 5'/3'-nucleotidase: surE.
* dGTP <=> dGMP. dGTP + H2O <=> dGMP + Diphosphate (R01855, EC 3.6.1.-). Catalysed by XTP/dITP diphosphohydrolase: rdgB (CIT40_32080).
* dGTP <=> Deoxyguanosine. dGTP + H2O <=> Deoxyguanosine + Triphosphate (R01856, EC 3.1.5.1). Catalysed by dGTPase: CIT40_16265.
* Deoxyguanosine <=> dGMP. dGMP + H2O <=> Deoxyguanosine + Orthophosphate (R01968, EC 3.1.3.5, 3.1.3.89). Catalysed by 5'-nucleotidase: CIT40_07845; 5'/3'-nucleotidase: surE; 5'-nucleotidase: CIT40_07265.
* Dihydrofolate <=> Folate. Dihydrofolate + NAD+ <=> Folate + NADH + H+ (R02235, EC 1.5.1.3). Catalysed by dihydrofolate reductase: CIT40_24395.
* Folate <=> Tetrahydrofolate. Tetrahydrofolate + 2 NAD+ <=> Folate + 2 NADH + 2 H+ (R00937, EC 1.5.1.3). Catalysed by dihydrofolate reductase: CIT40_24395.
* Tetrahydrofolate <=> 10-Formyltetrahydrofolate. 10-Formyltetrahydrofolate + H2O <=> Formate + Tetrahydrofolate (R00944, EC 3.5.1.10). Catalysed by formyltetrahydrofolate deformylase: purU (CIT40_21755).
